Cell Envelope Biosynthesis in an organism or community that the file does not name
Subsystem of GCF_039521305.1 (pascalaldo/bigg_models_data), a genome-scale metabolic model of an organism or community that the file does not name. It holds 18 reactions and 25 genes.
The model file names no subsystems; reactions are grouped by the subsystem or pathway that their identifiers have in BiGG, VMH, KEGG or MetaCyc, so a group may be only a fragment of its pathway.

- 2 D-Alanine + ATP ⇌ ADP + D-Alanyl-D-alanine + H+ + Phosphate in the cytosol. D-alanine-D-alanine ligase (reversible) (EC 6.3.2.4), encoded by CLOINNGCF_039521305_02380 or CLOINNGCF_039521305_15955.
- D-Alanyl-D-alanine + ATP + UDP-N-acetylmuramoyl-L-alanyl-D-gamma-glutamyl-meso-2,6-diaminopimelate → ADP + H+ + Phosphate + UDP-N-acetylmuramoyl-L-alanyl-D-glutamyl-meso-2,6-diaminopimeloyl-D-alanyl-D-alanine in the cytosol. UDP-N-acetylmuramoyl-L-alanyl-D-glutamyl-meso-2,6-diaminopimeloyl-D-alanyl-D-alanine synthetase (EC 6.3.2.10), encoded by CLOINNGCF_039521305_15960 or CLOINNGCF_039521305_21400.
- Undecaprenyl phosphate + UDP-N-acetylmuramoyl-L-alanyl-D-glutamyl-meso-2,6-diaminopimeloyl-D-alanyl-D-alanine → Undecaprenyl-diphospho-N-acetylmuramoyl-L-alanyl-D-glutamyl-meso-2,6-diaminopimeloyl-D-alanyl-D-alanine + UMP in the cytosol. Phospho-N-acetylmuramoyl-pentapeptide-transferase (meso-2,6-diaminopimelate) (EC 2.7.8.13), encoded by CLOINNGCF_039521305_02630.
- UDP-N-acetyl-D-glucosamine + Undecaprenyl-diphospho-N-acetylmuramoyl-L-alanyl-D-glutamyl-meso-2,6-diaminopimeloyl-D-alanyl-D-alanine → H+ + Undecaprenyl-diphospho-N-acetylmuramoyl-(N-acetylglucosamine)-L-ala-D-glu-meso-2,6-diaminopimeloyl-D-ala-D-ala + UDP in the cytosol. UDP-N-acetylglucosamine-N-acetylmuramyl-(pentapeptide)pyrophosphoryl-undecaprenol N-acetylglucosamine transferase (EC 2.4.1.227), encoded by CLOINNGCF_039521305_04220.
- Decanoyl-CoA (n-C10:0CoA) + H2O → Coenzyme A + Decanoate (n-C10:0) + H+ in the cytosol. Fatty-acid-CoA thioesterase (decanoate) (EC 3.1.2.2), no gene assigned.
- Acetyl-CoA + D-Glucosamine 1-phosphate → N-Acetyl-D-glucosamine 1-phosphate + Coenzyme A + H+ in the cytosol. Glucosamine-1-phosphate N-acetyltransferase (EC 2.3.1.157, 2.3.1.4), encoded by CLOINNGCF_039521305_09390 or CLOINNGCF_039521305_13045 or CLOINNGCF_039521305_20035.
- N-Acetyl-D-glucosamine 1-phosphate + H+ + UTP → Diphosphate + UDP-N-acetyl-D-glucosamine in the cytosol. UDP-N-acetylglucosamine diphosphorylase (EC 2.7.7.23), encoded by CLOINNGCF_039521305_09390 or CLOINNGCF_039521305_13045 or CLOINNGCF_039521305_20035.
- Phosphoenolpyruvate + UDP-N-acetyl-D-glucosamine → Phosphate + UDP-N-acetyl-3-O-(1-carboxyvinyl)-D-glucosamine in the cytosol. UDP-N-acetylglucosamine 1-carboxyvinyltransferase (EC 2.5.1.7), encoded by CLOINNGCF_039521305_20145.
- H+ + Nicotinamide adenine dinucleotide phosphate - reduced + UDP-N-acetyl-3-O-(1-carboxyvinyl)-D-glucosamine → Nicotinamide adenine dinucleotide phosphate + UDP-N-acetylmuramate in the cytosol. UDP-N-acetylenolpyruvoylglucosamine reductase (EC 1.3.1.98), encoded by CLOINNGCF_039521305_03810 or CLOINNGCF_039521305_04215.
- L-Alanine + ATP + UDP-N-acetylmuramate → ADP + H+ + Phosphate + UDP-N-acetylmuramoyl-L-alanine in the cytosol. UDP-N-acetylmuramoyl-L-alanine synthetase (EC 6.3.2.8), encoded by CLOINNGCF_039521305_10765.
- ATP + D-Glutamate + UDP-N-acetylmuramoyl-L-alanine → ADP + H+ + Phosphate + UDP-N-acetylmuramoyl-L-alanyl-D-glutamate in the cytosol. UDP-N-acetylmuramoyl-L-alanyl-D-glutamate synthetase (EC 6.3.2.9), encoded by CLOINNGCF_039521305_02625.
- Meso-2,6-Diaminoheptanedioate + ATP + UDP-N-acetylmuramoyl-L-alanyl-D-glutamate → ADP + H+ + Phosphate + UDP-N-acetylmuramoyl-L-alanyl-D-gamma-glutamyl-meso-2,6-diaminopimelate in the cytosol. UDP-N-acetylmuramoyl-L-alanyl-D-glutamyl-meso-2,6-diaminopimelate synthetase (EC 6.3.2.13), encoded by CLOINNGCF_039521305_19480.
- D-Glucose 1-phosphate + H+ + UTP → Diphosphate + UDPglucose in the cytosol. UTP-glucose-1-phosphate uridylyltransferase (irreversible) (EC 2.7.7.64, 2.7.7.9), encoded by CLOINNGCF_039521305_09390 or CLOINNGCF_039521305_13045.
- D-Fructose 6-phosphate + L-Glutamine → D-Glucosamine 6-phosphate + L-Glutamate in the cytosol. Glutamine-fructose-6-phosphate transaminase (EC 2.6.1.16), encoded by CLOINNGCF_039521305_14100 or CLOINNGCF_039521305_14270 or CLOINNGCF_039521305_14575 or CLOINNGCF_039521305_18425 or CLOINNGCF_039521305_19930.
- D-Glucosamine 1-phosphate ⇌ D-Glucosamine 6-phosphate in the cytosol. Phosphoglucosamine mutase (EC 5.4.2.10), encoded by CLOINNGCF_039521305_00960.
- D-Glutamate ⇌ L-Glutamate in the cytosol. Glutamate racemase (EC 5.1.1.3), encoded by CLOINNGCF_039521305_06410.
- H2O + 1D-myo-Inositol 1-phosphate → Myo-Inositol + Phosphate in the cytosol. Myo-inositol 1-phosphatase (EC 3.1.3.25), encoded by CLOINNGCF_039521305_00145 or CLOINNGCF_039521305_21470.
- H2O + Undecaprenyl diphosphate → H+ + Phosphate + Undecaprenyl phosphate in the cytosol. Undecaprenyl-diphosphatase, encoded by CLOINNGCF_039521305_02620.